# Fatty acid metabolism - Candidatus Riesia pediculischaeffi
KEGG pathway rped01212
Organism: Candidatus Riesia pediculischaeffi (Prokaryotes > Bacteria > Enterobacteria > Riesia)
Genes are placed on KEGG's reference pathway by orthology. The organism may not use every step.
Only part of this genome's gene assignments is listed here.
Class: Pathway map

Fatty acid biosynthesis, elongation (module M00083, complete in this genome):
Step 1: Acetyl-[acyl-carrier protein] + Malonyl-[acyl-carrier protein] => Acetoacetyl-[acp]. Acetyl-[acyl-carrier protein] + Malonyl-[acyl-carrier protein] <=> Acetoacetyl-[acp] + CO2 + Acyl-carrier protein (R04355, EC 2.3.1.41). Catalysed by 3-oxoacyl-[acyl-carrier-protein] synthase I: AOQ87_00435.
Step 2: Acetoacetyl-[acp] => (3R)-3-Hydroxybutanoyl-[acyl-carrier protein]. (3R)-3-Hydroxybutanoyl-[acyl-carrier protein] + NADP+ <=> Acetoacetyl-[acp] + NADPH + H+ (R04533, EC 1.1.1.100). Catalysed by 3-oxoacyl-[acyl-carrier protein] reductase: fabG (AOQ87_00910).
Step 3: (3R)-3-Hydroxybutanoyl-[acyl-carrier protein] => But-2-enoyl-[acyl-carrier protein]. Reaction R04428.
Step 4: But-2-enoyl-[acyl-carrier protein] => Butyryl-[acp]. Reaction R04429 or R04430.
Step 5: Butyryl-[acp] + Malonyl-[acyl-carrier protein] => 3-Oxohexanoyl-[acp]. Butyryl-[acp] + Malonyl-[acyl-carrier protein] <=> 3-Oxohexanoyl-[acp] + CO2 + Acyl-carrier protein (R04952, EC 2.3.1.41). Catalysed by 3-oxoacyl-[acyl-carrier-protein] synthase I: AOQ87_00435.
Step 6: 3-Oxohexanoyl-[acp] => (3R)-3-Hydroxyhexanoyl-[acyl-carrier protein]. (3R)-3-Hydroxyhexanoyl-[acyl-carrier protein] + NADP+ <=> 3-Oxohexanoyl-[acp] + NADPH + H+ (R04953, EC 1.1.1.100). Catalysed by 3-oxoacyl-[acyl-carrier protein] reductase: fabG.
Step 7: (3R)-3-Hydroxyhexanoyl-[acyl-carrier protein] => trans-Hex-2-enoyl-[acp]. Reaction R04954.
Step 8: trans-Hex-2-enoyl-[acp] => Hexanoyl-[acp]. Reaction R04955 or R04956.
Step 9: Hexanoyl-[acp] + Malonyl-[acyl-carrier protein] => 3-Oxooctanoyl-[acp]. Hexanoyl-[acp] + Malonyl-[acyl-carrier protein] <=> 3-Oxooctanoyl-[acp] + CO2 + Acyl-carrier protein (R04957, EC 2.3.1.41). Catalysed by 3-oxoacyl-[acyl-carrier-protein] synthase I: AOQ87_00435.
Step 10: 3-Oxooctanoyl-[acp] => (3R)-3-Hydroxyoctanoyl-[acyl-carrier protein]. (3R)-3-Hydroxyoctanoyl-[acyl-carrier protein] + NADP+ <=> 3-Oxooctanoyl-[acp] + NADPH + H+ (R04536, EC 1.1.1.100). Catalysed by 3-oxoacyl-[acyl-carrier protein] reductase: fabG.
Step 11: (3R)-3-Hydroxyoctanoyl-[acyl-carrier protein] => trans-Oct-2-enoyl-[acp]. Reaction R04537.
Step 12: trans-Oct-2-enoyl-[acp] => Octanoyl-[acp]. Reaction R04958 or R04959.
Step 13: Octanoyl-[acp] + Malonyl-[acyl-carrier protein] => 3-Oxodecanoyl-[acp]. Octanoyl-[acp] + Malonyl-[acyl-carrier protein] <=> 3-Oxodecanoyl-[acp] + CO2 + Acyl-carrier protein (R04960, EC 2.3.1.41). Catalysed by 3-oxoacyl-[acyl-carrier-protein] synthase I: AOQ87_00435.
Step 14: 3-Oxodecanoyl-[acp] => (3R)-3-Hydroxydecanoyl-[acyl-carrier protein]. (3R)-3-Hydroxydecanoyl-[acyl-carrier protein] + NADP+ <=> 3-Oxodecanoyl-[acp] + NADPH (R04534, EC 1.1.1.100). Catalysed by 3-oxoacyl-[acyl-carrier protein] reductase: fabG.
Step 15: (3R)-3-Hydroxydecanoyl-[acyl-carrier protein] => trans-Dec-2-enoyl-[acp]. Reaction R04535.
Step 16: trans-Dec-2-enoyl-[acp] => Decanoyl-[acp]. Reaction R04961 or R04962.
Step 17: Decanoyl-[acp] + Malonyl-[acyl-carrier protein] => 3-Oxododecanoyl-[acp]. Decanoyl-[acp] + Malonyl-[acyl-carrier protein] <=> 3-Oxododecanoyl-[acp] + CO2 + Acyl-carrier protein (R04963, EC 2.3.1.41). Catalysed by 3-oxoacyl-[acyl-carrier-protein] synthase I: AOQ87_00435.
Step 18: 3-Oxododecanoyl-[acp] => (3R)-3-Hydroxydodecanoyl-[acyl-carrier protein]. (3R)-3-Hydroxydodecanoyl-[acyl-carrier protein] + NADP+ <=> 3-Oxododecanoyl-[acp] + NADPH + H+ (R04964, EC 1.1.1.100). Catalysed by 3-oxoacyl-[acyl-carrier protein] reductase: fabG.
Step 19: (3R)-3-Hydroxydodecanoyl-[acyl-carrier protein] => trans-Dodec-2-enoyl-[acp]. Reaction R04965.
Step 20: trans-Dodec-2-enoyl-[acp] => Dodecanoyl-[acyl-carrier protein]. Reaction R04724 or R04725.
Step 21: Dodecanoyl-[acyl-carrier protein] + Malonyl-[acyl-carrier protein] => 3-Oxotetradecanoyl-[acp]. Dodecanoyl-[acyl-carrier protein] + Malonyl-[acyl-carrier protein] <=> 3-Oxotetradecanoyl-[acp] + CO2 + Acyl-carrier protein (R04726, EC 2.3.1.41). Catalysed by 3-oxoacyl-[acyl-carrier-protein] synthase I: AOQ87_00435.
Step 22: 3-Oxotetradecanoyl-[acp] => (3R)-3-Hydroxytetradecanoyl-[acyl-carrier protein]. (3R)-3-Hydroxytetradecanoyl-[acyl-carrier protein] + NADP+ <=> 3-Oxotetradecanoyl-[acp] + NADPH + H+ (R04566, EC 1.1.1.100). Catalysed by 3-oxoacyl-[acyl-carrier protein] reductase: fabG.
Step 23: (3R)-3-Hydroxytetradecanoyl-[acyl-carrier protein] => trans-Tetradec-2-enoyl-[acp]. Reaction R04568.
Step 24: trans-Tetradec-2-enoyl-[acp] => Tetradecanoyl-[acp]. Reaction R04966 or R04967.
Step 25: Tetradecanoyl-[acp] + Malonyl-[acyl-carrier protein] => 3-Oxohexadecanoyl-[acp]. Tetradecanoyl-[acp] + Malonyl-[acyl-carrier protein] <=> 3-Oxohexadecanoyl-[acp] + CO2 + Acyl-carrier protein (R04968, EC 2.3.1.41). Catalysed by 3-oxoacyl-[acyl-carrier-protein] synthase I: AOQ87_00435.
Step 26: 3-Oxohexadecanoyl-[acp] => (3R)-3-Hydroxypalmitoyl-[acyl-carrier protein]. (3R)-3-Hydroxypalmitoyl-[acyl-carrier protein] + NADP+ <=> 3-Oxohexadecanoyl-[acp] + NADPH + H+ (R04543, EC 1.1.1.100). Catalysed by 3-oxoacyl-[acyl-carrier protein] reductase: fabG.
Step 27: (3R)-3-Hydroxypalmitoyl-[acyl-carrier protein] => trans-Hexadec-2-enoyl-[acp]. Reaction R04544.
Step 28: trans-Hexadec-2-enoyl-[acp] => Hexadecanoyl-[acp]. Reaction R04969 or R04970.

Further reactions:
* Acetyl-CoA => Malonyl-CoA. ATP + Acetyl-CoA + HCO3- <=> ADP + Orthophosphate + Malonyl-CoA (R00742, EC 6.4.1.2). Catalysed by acetyl-CoA carboxylase carboxyl transferase subunit alpha: AOQ87_01110; acetyl-CoA carboxylase biotin carboxyl carrier protein: AOQ87_02560.
* Malonyl-CoA => Malonyl-[acyl-carrier protein]. Malonyl-CoA + Acyl-carrier protein <=> CoA + Malonyl-[acyl-carrier protein] (R01626, EC 2.3.1.39). Catalysed by [acyl-carrier-protein] S-malonyltransferase: AOQ87_00915.
* Hexadecanoyl-[acp] => 3-Oxostearoyl-[acp]. Hexadecanoyl-[acp] + Malonyl-[acyl-carrier protein] <=> 3-Oxostearoyl-[acp] + Acyl-carrier protein + CO2 (R07762, EC 2.3.1.41). Catalysed by 3-oxoacyl-[acyl-carrier-protein] synthase I: AOQ87_00435.
* 3-Oxostearoyl-[acp] => (3R)-3-Hydroxyoctadecanoyl-[acyl-carrier protein]. 3-Oxostearoyl-[acp] + NADPH + H+ <=> (3R)-3-Hydroxyoctadecanoyl-[acyl-carrier protein] + NADP+ (R07763, EC 1.1.1.100). Catalysed by 3-oxoacyl-[acyl-carrier protein] reductase: fabG.

Modules complete in this genome:
* Fatty acid biosynthesis, elongation (M00083)
